Nitrogen metabolism in Salmonella bongori (strain ATCC 43975 / DSM 13772 / NCTC 12419)
Subsystem of Path2Models BMID000000140989, a genome-scale metabolic model of Salmonella bongori (strain ATCC 43975 / DSM 13772 / NCTC 12419). It holds 19 reactions and 42 genes.
The model assigns no subsystems; reactions are grouped by the KEGG pathway of their KEGG reaction, so a group may be only a fragment of its pathway. Arrows are two-way because the pipeline did not curate directions.

reaction | equation | compartment | EC | gene rule | PMID
MNXR32767_i: L-Glutamate:ammonia ligase (ADP-forming) | H(+) + L-glutamine zwitterion + ADP + phosphate <=> NH4(+) + ATP + L-glutamate | intracellular | 6.3.1.2 | glnA or glsB or MetaCyc_GJAH_3568_MONOMER | -
MNXR31609_i: L-Glutamate:NADP+ oxidoreductase (transaminating) | H(+) + 2-oxoglutarate + L-glutamine zwitterion + NADPH <=> NADP(+) + 2 L-glutamate | intracellular | 1.4.1.13 | gltB or gltD or aspC or gdhA or SBG_RS08490 or asnB or MetaCyc_GJAH_2982_MONOMER or MetaCyc_GJAH_2981_MONOMER | -
MNXR31608_i: L-glutamate:NAD+ oxidoreductase (transaminating) | H(+) + NADH(2-) + 2-oxoglutarate + L-glutamine zwitterion <=> NAD(+) + 2 L-glutamate | intracellular | 1.4.1.14 | gltB or gltD or aspC or gdhA or SBG_RS08490 or asnB or MetaCyc_GJAH_2982_MONOMER | -
MNXR32818_i: L-glutamate:NAD+ oxidoreductase (deaminating) | H2O + NAD(+) + L-glutamate <=> H(+) + NADH(2-) + NH4(+) + 2-oxoglutarate | intracellular | 1.4.1.2, 1.4.1.3, 1.4.1.4 | SBG_RS08490 or gdhA or aspC or gltB or gltD | -
MNXR33333_i: L-Glutamate:NADP+ oxidoreductase (deaminating) | H2O + NADP(+) + L-glutamate <=> H(+) + NH4(+) + 2-oxoglutarate + NADPH | intracellular | 1.4.1.13, 1.4.1.2, 1.4.1.3, 1.4.1.4 | SBG_RS08490 or gdhA or aspC or gltB or gltD or MetaCyc_GJAH_1664_MONOMER or MetaCyc_GJAH_1172_MONOMER or MetaCyc_GJAH_2982_MONOMER or MetaCyc_GJAH_2981_MONOMER | -
MNXR35431_i: L-glutamate:ferredoxin oxidoreductase (transaminating) | 2 H(+) + 2 reduced ferredoxin + 2-oxoglutarate + L-glutamine zwitterion <=> 2 oxidized ferredoxin + 2 L-glutamate | intracellular | 1.4.7.1 | MetaCyc_GJAH_2982_MONOMER | -
MNXR7602_i: nitrite:ferredoxin oxidoreductase | nitrite + 2 oxidized ferredoxin + H2O <=> 2 reduced ferredoxin + nitrate | intracellular | 1.7.7.2 | SBG_RS07250 or narH or narW or narI or narI or narJ or narH or SBG_RS08330 or napB or napA or MetaCyc_GJAH_2061_MONOMER | -
MNXR56267_i: reduced ferredoxin:dinitrogen oxidoreductase (ATP-hydrolysing) | 8 H(+) + 8 reduced ferredoxin + 16 H2O + 16 ATP + dinitrogen <=> 2 NH4(+) + 8 oxidized ferredoxin + 16 ADP + 16 phosphate + H2 | intracellular | 1.18.6.1 | fldA | -
MNXR56716_i: Ammonia:ferredoxin oxidoreductase | 7 H(+) + nitrite + 6 reduced ferredoxin <=> NH4(+) + 6 oxidized ferredoxin + 2 H2O | intracellular | 1.7.7.1 | nirB or nirD | -
MNXR55793_i: NIRBD-RXN.c | 5 H(+) + 3 NADH(2-) + nitrite <=> NH4(+) + 2 H2O + 3 NAD(+) | intracellular | 1.6.6.-, 1.7.1.4 | nirB or nirD | -
MNXR10236_i: nitrite:NAD+ oxidoreductase | H(+) + NADH(2-) + nitrate <=> nitrite + H2O + NAD(+) | intracellular | 1.17.3.2, 1.7.1.1, 1.7.1.2 | SBG_RS07250 or narH or narW or narI or narI or narJ or narH or SBG_RS08330 or napB or napA | -
MNXR56726_i: nitrite:acceptor oxidoreductase | nitrite + H2O + an oxidized electron acceptor <=> nitrate + AH2 | intracellular | 1.7.99.4 | SBG_RS07250 or narH or narW or narI or narI or narJ or narH or SBG_RS08330 or napB or napA or MetaCyc_GJAH_1418_MONOMER or MetaCyc_GJAH_1419_MONOMER or MetaCyc_GJAH_1420_MONOMER or MetaCyc_GJAH_1421_MONOMER or MetaCyc_GJAH_1630_MONOMER or MetaCyc_GJAH_1631_MONOMER or MetaCyc_GJAH_1632_MONOMER or MetaCyc_GJAH_1633_MONOMER or MetaCyc_GJAH_2061_MONOMER | -
MNXR6576_i: nitrite:NADP+ oxidoreductase | H(+) + nitrate + NADPH <=> nitrite + H2O + NADP(+) | intracellular | 1.7.1.1, 1.7.1.2, 1.7.1.3 | SBG_RS07250 or narH or narW or narI or narI or narJ or narH or SBG_RS08330 or napB or napA or MetaCyc_GJAH_2061_MONOMER | -
MNXR55794_i: Nitrite reductase (NAD(P)H) | 5 H(+) + nitrite + 3 NADPH <=> NH4(+) + 2 H2O + 3 NADP(+) | intracellular | 1.7.1.4 | nirB or nirD or MetaCyc_GJAH_3108_MONOMER or MetaCyc_GJAH_3109_MONOMER | -
MNXR59798_i: Reduced flavodoxin:dinitrogen oxidoreductase (ATP-hydrolysing) | H2O + ATP + 6 a reduced flavodoxin + dinitrogen <=> 2 NH4(+) + 6 an oxidized flavodoxin + ADP + phosphate | intracellular | 1.19.6.1 | fldA | -
MNXR6370_i: Carbon-dioxide:ammonia ligase (ADP-forming,carbamate-phosphorylating) | 3 H(+) + carbamoyl phosphate(2-) + 2 ADP + phosphate <=> CO(2) + NH4(+) + H2O + 2 ATP | intracellular | 6.3.4.16 | SBG_RS13770 or arcC or MetaCyc_GJAH_52_MONOMER | -
MNXR2856_i: carbonate hydro-lyase (carbon-dioxide-forming) | H(+) + bicarbonate <=> CO(2) + H2O | intracellular | 1.6.5.4, 4.2.1.1 | can or SBG_RS15550 or MetaCyc_GJAH_162_MONOMER or MetaCyc_GJAH_3022_MONOMER | -
MNXR16264_i: ammonia:ferricytochrome-c oxidoreductase | 6 H(+) + nitrite + 6 ferrocytochrome c <=> NH4(+) + 2 H2O + 6 ferricytochrome c | intracellular | 1.7.2.2 | nirB or nirD | -
MNXR5992_i: ATP:carbamate phosphotransferase | ATP + carbamate <=> carbamoyl phosphate(2-) + ADP | intracellular | 2.7.2.2, 6.3.4.16 | SBG_RS13770 or arcC | -